Folate biosynthesis in an organism or community that the file does not name
Subsystem of SRR9220113.asm1 (Gibbons-Lab/2021_microbiome_course_data), a genome-scale metabolic model of an organism or community that the file does not name. It holds 5 reactions and 5 genes.
The model file names no subsystems; reactions are grouped by the subsystem or pathway that their identifiers have in BiGG, VMH, KEGG or MetaCyc, so a group may be only a fragment of its pathway.

reaction | equation | compartment | EC | gene rule | PMID
Dihydrofolate:NAD+ oxidoreductase | Folate + H+ + NADH => 7,8-Dihydrofolate + NAD+ | cytosol | 1.5.1.3 | k141_304_47 or k141_344_63 | -
Dihydroneopterin aldolase | Dihydroneopterin => 2 Amino 4 hydroxy 6 hydroxymethyl 7 8 dihydropteridine + Glycolaldehyde | cytosol | - | k141_121_21 or k141_32_9 | -
Dihydropteroate synthase | 2 Amino 4 hydroxy 6 hydroxymethyl 7 8 dihydropteridine + 4-Aminobenzoate => Dihydropteroate + H2O | cytosol | - | k141_132_46 | -
5,6,7,8-Tetrahydrofolate:NAD+ oxidoreductase | Folate + 2 H+ + 2 NADH => 2 NAD+ + 5,6,7,8-Tetrahydrofolate | cytosol | 1.5.1.3 | k141_304_47 or k141_344_63 | -
5,6,7,8-Tetrahydrofolate:NADP+ oxidoreductase | Folate + 2 H+ + 2 NADPH => 2 NADP+ + 5,6,7,8-Tetrahydrofolate | cytosol | 1.5.1.3 | k141_304_47 or k141_344_63 | -

Genes: k141_304_47, k141_344_63, k141_121_21, k141_32_9, k141_132_46